Fatty acid synthesis in an organism or community that the file does not name
Subsystem of SRR9206269.asm1 (Gibbons-Lab/2021_microbiome_course_data), a genome-scale metabolic model of an organism or community that the file does not name. It holds 4 reactions and 6 genes.
The model file names no subsystems; reactions are grouped by the subsystem or pathway that their identifiers have in BiGG, VMH, KEGG or MetaCyc, so a group may be only a fragment of its pathway.

1. Fatty acid biosynthesis (n-C14:1) (FASC141ACP)
   Dodecanoyl-ACP (n-C12:0ACP) + 2 H+ + Malonyl-[acyl-carrier protein] + NADPH → Acyl carrier protein + CO2 + H2O + NADP+ + Cis-tetradec-7-enoyl-[acyl-carrier protein] (n-C14:1)  (cytosol)
   Genes: (k141_35_20 and k141_6_22 and k141_73_61) or (k141_35_20 and k141_58_57 and k141_6_22 and k141_73_61)

2. B-ketoacyl synthetase (octadecanoate) (KAS13), EC 2.3.1.41
   Acetyl-CoA + 23 H+ + 8 Malonyl CoA + 16 NADPH → 8 CO2 + 9 CoA + 7 H2O + 16 NADP+ + Octadecanoate (n-C18:0)  (cytosol)
   Genes: (k141_22_69 and k141_58_57 and k141_6_22 and k141_73_61) or (k141_22_69 and k141_58_57 and k141_6_22 and k141_73_61 and k141_75_109)

3. B-ketoacyl synthetase (n-C18:1) (KAS17)
   Acetyl-CoA + 22 H+ + 8 Malonyl CoA + 15 NADPH → 8 CO2 + 9 CoA + 7 H2O + 15 NADP+ + Octadecenoate (n-C18:1)  (cytosol)
   Genes: (k141_22_69 and k141_58_57 and k141_6_22 and k141_73_61) or (k141_22_69 and k141_58_57 and k141_6_22 and k141_73_61 and k141_75_109)

4. B-ketoacyl synthetase (n-C16:1) (KAS7)
   Acetyl-CoA + 19 H+ + 7 Malonyl CoA + 13 NADPH → 7 CO2 + 8 CoA + 6 H2O + Hexadecenoate (n-C16:1) + 13 NADP+  (cytosol)
   Genes: (k141_22_69 and k141_58_57 and k141_6_22 and k141_73_61) or (k141_22_69 and k141_58_57 and k141_6_22 and k141_73_61 and k141_75_109)

Genes: k141_35_20, k141_6_22, k141_73_61, k141_58_57, k141_22_69, k141_75_109